Path2Models BMID000000141446: Thiamine metabolism
Organism: Yersinia pseudotuberculosis serotype O:1b (strain IP 31758)
14 reactions and 15 genes.
The model assigns no subsystems; reactions are grouped by the KEGG pathway of their KEGG reaction, so a group may be only a fragment of its pathway. Arrows are two-way because the pipeline did not curate directions.

- L-cysteine zwitterion + [Enzyme]-cysteine <=> L-alanine zwitterion + [Enzyme]-S-sulfanylcysteine in the intracellular. L-cysteine:[ThiI] sulfurtransferase (EC 2.8.1.7), encoded by YpsIP31758_1168 or YpsIP31758_1745 or YpsIP31758_2004.
- [Enzyme]-S-sulfanylcysteine + C15813 <=> C15814 in the intracellular. R07461, encoded by YpsIP31758_3108.
- 2-Methyl-4-amino-5-hydroxymethylpyrimidine diphosphate + ADP <=> ATP + 4-amino-2-methyl-5-phosphonatomethylpyrimidine(2-) in the intracellular. ATP:4-amino-2-methyl-5-phosphomethylpyrimidine phosphotransferase (EC 2.7.4.7), encoded by YpsIP31758_1203 or MetaCyc_GH71_1235_MONOMER.
- H(+) + ADP + 4-amino-2-methyl-5-phosphonatomethylpyrimidine(2-) <=> ATP + 4-amino-5-hydroxymethyl-2-methylpyrimidine in the intracellular. ATP:4-amino-5-hydroxymethyl-2-methylpyrimidine 5-phosphotransferase (EC 2.7.1.49), encoded by YpsIP31758_1203 or MetaCyc_GH71_1235_MONOMER.
- 4-amino-5-hydroxymethyl-2-methylpyrimidine <=> 5-amino-1-(5-phosphonato-D-ribosyl)imidazol-3-ium in the intracellular. R03472, encoded by YpsIP31758_3853.
- H(+) + 2-Methyl-4-amino-5-hydroxymethylpyrimidine diphosphate + 4-methyl-5-(2-phosphonatooxyethyl)thiazole(2-) <=> diphosphate(3-) + thiamine(1+) monophosphate(2-) in the intracellular. 2-methyl-4-amino-5-hydroxymethylpyrimidine-diphosphate:4-methyl-5-(2-phosphoethyl)-thiazole 2-methyl-4-aminopyridine-5-methenyltransferase (EC 2.5.1.3), encoded by YpsIP31758_3854 or MetaCyc_GH71_3953_MONOMER.
- diphosphate(3-) + C15813 <=> C15810 + ATP in the intracellular. ATP:[ThiS] adenylyltransferase (EC 2.7.7.73), encoded by YpsIP31758_3855.
- ATP + thiamine(1+) monophosphate(2-) <=> ADP + Thiamine diphosphate in the intracellular. ATP:thiamin-phosphate phosphotransferase (EC 2.7.4.16), encoded by YpsIP31758_3114 or MetaCyc_GH71_3194_MONOMER.
- H2O + Thiamine diphosphate <=> H(+) + thiamine(1+) monophosphate(2-) + phosphate in the intracellular. Thiamin diphosphate phosphohydrolase (EC 3.6.1.15), encoded by YpsIP31758_3114.
- H(+) + thiamine(1+) monophosphate(2-) + ADP <=> ATP + Thiamine in the intracellular. ATP:thiamine phosphotransferase (EC 2.7.1.89), encoded by YpsIP31758_1591.
- H2O + thiamine(1+) monophosphate(2-) <=> phosphate + Thiamine in the intracellular. thiamin monophosphate phosphohydrolase (EC 3.1.3.-), encoded by YpsIP31758_1591.
- H(+) + pyruvate + D-glyceraldehyde 3-phosphate <=> CO(2) + 1-deoxy-D-xylulose 5-phosphate(2-) in the intracellular. 1-Deoxy-D-xylulose-5-phosphate pyruvate-lyase (carboxylating) (EC 2.2.1.7), encoded by YpsIP31758_3112 or MetaCyc_GH71_3192_MONOMER.
- H(+) + ADP + 4-methyl-5-(2-phosphonatooxyethyl)thiazole(2-) <=> ATP + 5-(2-hydroxyethyl)-4-methylthiazole in the intracellular. ATP:4-methyl-5-(2-hydroxyethyl)-thiazole 2-phosphotransferase (EC 2.7.1.50), encoded by MetaCyc_GH71_3953_MONOMER.
- 2-(2-carboxy-4-methylthiazol-5-yl)ethyl phosphate <=> (R,Z)- 2-(2-carboxy-4-methylthiazol-5(2H)-ylidene)ethyl phosphate in the intracellular. 2-(2-carboxy-4-methylthiazol-5-yl)ethyl phosphate isomerase (EC 5.3.99.10), no gene assigned.